Cardiolipin Biosynthesis CL(18:0/18:2(9Z,12Z)/20:0/20:3(5Z,8Z,11Z)) (SMP0084601, PW085619)

Organism: Caenorhabditis elegans
Category: Metabolic

Description:
Cardiolipin (CL) is an important component of the inner mitochondrial membrane where it constitutes about 20% of the total lipid composition. It is essential for the optimal function of numerous enzymes that are involved in mitochondrial energy metabolism (Wikipedia). Cardiolipin biosynthesis occurs mainly in the mitochondria, but there also exists an alternative synthesis route for CDP-diacylglycerol that takes place in the endoplasmic reticulum. This second route may supplement this pathway. All membrane-localized enzymes are coloured dark green in the image. First, dihydroxyacetone phosphate (or glycerone phosphate) from glycolysis is used by the cytosolic enzyme glycerol-3-phosphate dehydrogenase [NAD(+)] to synthesize sn-glycerol 3-phosphate. Second, the mitochondrial outer membrane enzyme glycerol-3-phosphate acyltransferase esterifies an acyl-group to the sn-1 position of sn-glycerol 3-phosphate to form 1-acyl-sn-glycerol 3-phosphate (lysophosphatidic acid or LPA). Third, the enzyme 1-acyl-sn-glycerol-3-phosphate acyltransferase converts LPA into phosphatidic acid (PA or 1,2-diacyl-sn-glycerol 3-phosphate) by esterifying an acyl-group to the sn-2 position of the glycerol backbone. PA is then transferred to the inner mitochondrial membrane to continue cardiolipin synthesis. Fourth, magnesium-dependent phosphatidate cytidylyltransferase catalyzes the conversion of PA into CDP-diacylglycerol. Fifth, CDP-diacylglycerol--glycerol-3-phosphate 3-phosphatidyltransferase synthesizes phosphatidylglycerophosphate (PGP). Sixth, phosphatidylglycerophosphatase and protein-tyrosine phosphatase dephosphorylates PGP to form phosphatidylglycerol (PG). Last, cardiolipin synthase catalyzes the synthesis of cardiolipin by transferring a phosphatidyl group from a second CDP-diacylglycerol to PG.

Reactions and transport:
1. NADH + Dihydroxyacetone phosphate + Hydrogen Ion => NAD + Glycerol 3-phosphate; catalysed by Glycerol-3-phosphate dehydrogenase [NAD(+)], cytoplasmic (gpdh-2)
2. Stearoyl-CoA + Glycerol 3-phosphate => Coenzyme A + LPA(18:0/0:0); catalysed by Probable glycerol-3-phosphate acyltransferase, mitochondrial (acl-6)
3. Linoleoyl-CoA + LPA(18:0/0:0) => Coenzyme A + PA(18:0/18:2(9Z,12Z)); catalysed by Putative 1-acyl-sn-glycerol-3-phosphate acyltransferase acl-1 (acl-1)
4. Transport: PA(18:0/18:2(9Z,12Z)) [Mitochondrial Outer Membrane] => PA(18:0/18:2(9Z,12Z)) [Mitochondrial Inner Membrane]
5. Cytidine triphosphate + PA(18:0/18:2(9Z,12Z)) => CDP-DG(18:0/18:2(9Z,12Z)) + Pyrophosphate; catalysed by Phosphatidate cytidylyltransferase (cdgs-1); EC 2.7.7.41
6. CDP-DG(18:0/18:2(9Z,12Z)) + Glycerol 3-phosphate => Cytidine monophosphate + PGP(18:0/18:2(9Z,12Z)); catalysed by CDP-diacylglycerol--glycerol-3-phosphate 3-phosphatidyltransferase (pgs-1); EC 2.7.8.5
7. Water + PGP(18:0/18:2(9Z,12Z)) => PG(18:0/18:2(9Z,12Z)) + Phosphate; catalysed by Uncharacterized protein (F13D11.3)
8. PG(18:0/18:2(9Z,12Z)) + CDP-DG(20:0/20:3(5Z,8Z,11Z)) => Cytidine monophosphate + CL(18:0/18:2(9Z,12Z)/20:0/20:3(5Z,8Z,11Z)); catalysed by Probable cardiolipin synthase (CMP-forming) (crls-1)

Linked pathways:
Glycolysis via Dihydroxyacetone phosphate

Proteins:
Probable glycerol-3-phosphate dehydrogenase 2 (gpdh-2, P34517); Probable cardiolipin synthase (CMP-forming) (crls-1, O01916); Uncharacterized protein (F13D11.3, Q19388); CDP-diacylglycerol--glycerol-3-phosphate 3-phosphatidyltransferase (pgs-1, Q9BL79); Phosphatidate cytidylyltransferase (cdgs-1, P53439); Putative 1-acyl-sn-glycerol-3-phosphate acyltransferase acl-1 (acl-1, Q93841); Probable glycerol-3-phosphate acyltransferase, mitochondrial (acl-6, Q22949)

Metabolites:
CDP-DG(18:0/18:2(9Z,12Z)); CDP-DG(20:0/20:3(5Z,8Z,11Z)); CL(18:0/18:2(9Z,12Z)/20:0/20:3(5Z,8Z,11Z)); Coenzyme A; Cytidine monophosphate; Cytidine triphosphate; Dihydroxyacetone phosphate; Glycerol 3-phosphate; Hydrogen Ion; LPA(18:0/0:0); Linoleoyl-CoA; NAD; NADH; PA(18:0/18:2(9Z,12Z)); PG(18:0/18:2(9Z,12Z)); PGP(18:0/18:2(9Z,12Z)); Phosphate; Pyrophosphate; Stearoyl-CoA; Water